blankName (saracardoso/Metabolic_Models): Retinol metabolism
Organism: Homo sapiens
63 reactions and 99 genes.

reaction | equation | compartment | EC | gene rule | PMID
MAR06632 | NADP+ + retinol → H+ + NADPH + retinal | endoplasmic reticulum | 1.1.1.300 | RDH11 or DHRS9 or RDH8 or RDH10 or RDH12 or DHRS3 | -
MAR06647 | H2O + NAD+ + retinal → 2 H+ + NADH + retinoate | endoplasmic reticulum | 1.2.1.36 | ALDH1A2 or ALDH1A1 | - Closed in the default model.
MAR06658 | H+ + NADPH + O2 + retinoate → 18-hydroxy-all-trans-retinoate + H2O + NADP+ | endoplasmic reticulum | 1.14.14.1 | CYP3A43 or CYP2D6 or CYP3A5 or CYP2C18 or CYP2E1 or CYP2J2 or CYP19A1 or CYP1B1 or CYP2C9 or CYP2C8 or CYP1A1 or CYP1A2 or CYP4B1 or CYP2U1 or CYP3A4 or CYP3A7 or CYP2C19 or CYP2S1 or CYP4F11 or CYP4Z1 or CYP4F12 or CYP4X1 or CYP4F8 or CYP2B6 or CYP2F1 or CYP2A13 or CYP2A7 or CYP2A6 | 12091498, 10823918
MAR06660 | 9-cis-retinoate ⇌ retinoate | endoplasmic reticulum | - | - | 9647871
MAR06674 | 13-cis-retinal + H2O + NAD+ ⇌ 2 H+ + NADH + retinoate | endoplasmic reticulum | 1.2.1.36 | ALDH1A2 or ALDH1A1 | 10559215
MAR06701 | H+ + NADPH + O2 + retinoate → 4-hydroxy-all-trans-retinoate + H2O + NADP+ | endoplasmic reticulum | 1.14.-.- | CYP26A1 | -
MAR06703 | 4-hydroxy-all-trans-retinoate + H+ + NADPH + O2 → 4-oxo-all-trans-retinoate + 2 H2O + NADP+ | endoplasmic reticulum | 1.14.-.- | CYP26B1 | -
MAR08713 | retinoate + UDP-glucuronate → retinoyl-glucuronide + UDP | endoplasmic reticulum | 2.4.1.17 | UGT1A1 or UGT1A8 or UGT1A10 | -
MAR06649 | H+ + NADPH + O2 + retinal → 4-OH-retinal + H2O + NADP+ | endoplasmic reticulum | 1.14.14.1 | CYP1A2 | 9647871
MAR06650 | retinal → 9-cis-retinal | endoplasmic reticulum | - | RBP2 or RBP1 | 9647871
MAR06652 | 9-cis-retinal + H2O + NAD+ → 9-cis-retinoate + 2 H+ + NADH | endoplasmic reticulum | 1.2.1.36 | ALDH1A2 or ALDH1A1 | 11007799, 11279029, 10559215 Closed in the default model.
MAR06665 | 9-cis-retinoate + NADPH + O2 → 4-oxo-9-cis-retinoate + H+ + H2O + NADP+ | endoplasmic reticulum | 1.14.-.- | CYP26B1 | 12091498, 10823918
MAR06669 | 4-oxo-9-cis-retinoate + UDP-glucuronate → 4-oxo-9-cis-retinoyl-beta-glucuronide + UDP | endoplasmic reticulum | 2.4.1.17 | UGT2B10 or UGT2A3 or UGT2B28 or UGT3A1 or UGT2B4 or UGT1A6 or UGT3A2 or UGT2B7 or UGT2A1 or UGT2B15 or UGT2B17 or UGT2B11 or UGT1A5 or UGT1A9 or UGT1A1 or UGT1A8 or UGT1A10 or UGT1A3 or UGT1A7 or UGT1A4 | 8295481
MAR06654 | 9-cis-retinal + H+ + NADPH + O2 → 4-OH-9-cis-retinal + H2O + NADP+ | endoplasmic reticulum | 1.14.14.1 | CYP1A2 | 9647871
MAR06656 | 4-OH-9-cis-retinal + H+ + NADPH + O2 → 4-oxo-9-cis-retinal + 2 H2O + NADP+ | endoplasmic reticulum | 1.14.14.1 | CYP1A2 | -
MAR06633 | NAD+ + retinol → H+ + NADH + retinal | endoplasmic reticulum | 1.1.1.1, 1.1.1.105 | HSD17B6 or RDH5 or ADHFE1 or SDR16C5 or ADH6 or ADH1A or ADH7 or ADH1B or ADH5 or ADH4 or ADH1C | - Closed in the default model.
MAR06636 | H2O + retinyl-ester → H+ + retinol + fatty acid pool | cytosol | 3.1.1.1, 3.1.1.3 | PNPLA4 or LIPE or PNPLA3 or LIPG or AADAC or DAGLA or RBP4 or CES5A or DAGLB or LIPC or CEL or CES3 or CES2 or PNLIP or PNPLA2 or LIPF or PNLIPRP1 or CES1 or PNLIPRP3 or PNLIPRP2 | - Closed in the default model.
MAR06630 | NADP+ + retinol → H+ + NADPH + retinal | cytosol | 1.1.1.300 | RDH11 or DHRS9 or RDH8 or RDH10 or RDH12 or DHRS3 | - Closed in the default model.
MAR06646 | H2O + NAD+ + retinal → 2 H+ + NADH + retinoate | cytosol | 1.2.1.36 | ALDH1A2 or ALDH1A1 | - Closed in the default model.
MAR06657 | H+ + NADPH + O2 + retinoate → 18-hydroxy-all-trans-retinoate + H2O + NADP+ | cytosol | 1.14.14.1 | CYP3A43 or CYP2D6 or CYP3A5 or CYP2C18 or CYP2E1 or CYP2J2 or CYP19A1 or CYP1B1 or CYP2C9 or CYP2C8 or CYP1A1 or CYP1A2 or CYP4B1 or CYP2U1 or CYP3A4 or CYP3A7 or CYP2C19 or CYP2S1 or CYP4F11 or CYP4Z1 or CYP4F12 or CYP4X1 or CYP4F8 or CYP2B6 or CYP2F1 or CYP2A13 or CYP2A7 or CYP2A6 | 12091498, 10823918
MAR06700 | H+ + NADPH + O2 + retinoate → 4-hydroxy-all-trans-retinoate + H2O + NADP+ | cytosol | 1.14.-.- | CYP26A1 | -
MAR06702 | 4-hydroxy-all-trans-retinoate + H+ + NADPH + O2 → 4-oxo-all-trans-retinoate + 2 H2O + NADP+ | cytosol | 1.14.-.- | CYP26B1 | -
MAR08698 | 2 H+ + NADPH + retinoate ⇌ H2O + NADP+ + retinal | cytosol | - | - | -
MAR06648 | H+ + NADPH + O2 + retinal → 4-OH-retinal + H2O + NADP+ | cytosol | 1.14.14.1 | CYP1A2 | 9647871
MAR06651 | retinal → 11-cis-retinal | cytosol | - | RBP2 or RBP1 | - Closed in the default model.
MAR06638 | 11-cis-retinal + H+ + NADH → 11-cis-retinol + NAD+ | cytosol | 1.1.1.105 | HSD17B6 or RDH5 or RDH16 or RLBP1 or DHRS4 or SDR16C5 or DHRS4L2 or RBP3 | - Closed in the default model.
MAR08711 | 11-cis-retinol ⇌ retinol | cytosol | - | - | -
MAR06631 | NAD+ + retinol → H+ + NADH + retinal | cytosol | 1.1.1.1, 1.1.1.105 | HSD17B6 or RDH5 or ADHFE1 or SDR16C5 or ADH6 or ADH1A or ADH7 or ADH1B or ADH5 or ADH4 or ADH1C | - Closed in the default model.
MAR06690 | APE + H+ + H2O ⇌ PE-LD pool + retinal | cytosol | - | - | -
MAR06691 | A2PE-H2 + H2O ⇌ APE + H+ + retinal | cytosol | - | - | -
MAR08702 | 9-cis-retinal ⇌ retinal | cytosol | - | - | -
MAR06634 | NADPH + O2 + retinol → 4-oxoretinol + H+ + H2O + NADP+ | cytosol | 1.14.-.- | CYP26A1 | -
MAR06641 | H+ + NADPH + O2 + retinol → 4-hydroxyvitamin A1 + H2O + NADP+ | cytosol | 1.14.-.- | CYP26B1 | 9581846
MAR06643 | retinol → 9-cis-retinol | cytosol | - | RBP2 or RBP1 | -
MAR06645 | retinol → 13-cis-retinol | cytosol | - | RBP2 or RBP1 | - Closed in the default model.
MAR08709 | 11-cis-retinal + H+ + NADPH → 11-cis-retinol + NADP+ | cytosol | 1.1.1.105 | HSD17B6 or RDH5 or RDH16 or RLBP1 or DHRS4 or SDR16C5 or DHRS4L2 or RBP3 | - Closed in the default model.
MAR08700 | H+ + NADPH + O2 + retinoate → 4-hydroxyretinoic acid + H2O + NADP+ | cytosol | - | CYP2J2 or CYP2C9 or CYP2C8 | - Closed in the default model.
MAR06637 | H2O + retinyl-ester → 11-cis-retinol + H+ + fatty acid pool | cytosol | 3.1.1.64 | RPE65 | - Closed in the default model.
MAR06642 | H+ + NADPH + O2 + retinol → 4-hydroxyvitamin A1 + H2O + NADP+ | endoplasmic reticulum | 1.14.-.- | CYP26B1 | 9581846
MAR06644 | 9-cis-retinal + H+ + NADH → 9-cis-retinol + NAD+ | cytosol | 1.1.1.105 | HSD17B6 or RDH5 or RDH16 or RLBP1 or DHRS4 or SDR16C5 or DHRS4L2 or RBP3 | - Closed in the default model.
MAR06653 | 9-cis-retinal + H+ + NADPH + O2 → 4-OH-9-cis-retinal + H2O + NADP+ | cytosol | 1.14.14.1 | CYP1A2 | 9647871
MAR06655 | 4-OH-9-cis-retinal + H+ + NADPH + O2 → 4-oxo-9-cis-retinal + 2 H2O + NADP+ | cytosol | 1.14.14.1 | CYP1A2 | -
MAR06659 | 9-cis-retinoate → retinoate | cytosol | - | - | 9647871 Closed in the default model.
MAR06664 | 9-cis-retinoate + NADPH + O2 → 4-oxo-9-cis-retinoate + H+ + H2O + NADP+ | cytosol | 1.14.-.- | CYP26B1 | 12091498, 10823918
MAR06668 | 4-oxo-9-cis-retinoate + UDP-glucuronate ⇌ 4-oxo-9-cis-retinoyl-beta-glucuronide + UDP | cytosol | 2.4.1.17 | UGT2B10 or UGT2A3 or UGT2B28 or UGT3A1 or UGT2B4 or UGT1A6 or UGT3A2 or UGT2B7 or UGT2A1 or UGT2B15 or UGT2B17 or UGT2B11 or UGT1A5 or UGT1A9 or UGT1A1 or UGT1A8 or UGT1A10 or UGT1A3 or UGT1A7 or UGT1A4 | 8295481
MAR06672 | 13-cis-retinal → retinal | cytosol | - | - | 9647871 Closed in the default model.
MAR06673 | 13-cis-retinal → retinal | endoplasmic reticulum | - | - | 9647871 Closed in the default model.
MAR06675 | 13-cis-retinal + H2O + NAD+ ⇌ 13-cis-retinoate + 2 H+ + NADH | cytosol | 1.2.1.36 | ALDH1A2 or ALDH1A1 | 10559215, 11007799
MAR06661 | 13-cis-retinoate → retinoate | cytosol | - | GSTM1 | 9647871 Closed in the default model.
MAR06679 | 13-cis-retinoate + UDP-glucuronate → 13-cis-retinoyl-glucuronide + UDP | cytosol | 2.4.1.17 | UGT2B10 or UGT2A3 or UGT2B28 or UGT3A1 or UGT2B4 or UGT1A6 or UGT3A2 or UGT2B7 or UGT2A1 or UGT2B15 or UGT2B17 or UGT2B11 or UGT1A5 or UGT1A9 or UGT1A1 or UGT1A8 or UGT1A10 or UGT1A3 or UGT1A7 or UGT1A4 | 10702251
MAR06687 | 13-cis-retinoate + H+ + NADPH + O2 → 5,8-epoxy-13-cis-retinoate + H2O + NADP+ | cytosol | 1.14.-.- | CYP26B1 | 11221542
MAR06676 | 13-cis-retinal + H2O + NAD+ → 13-cis-retinoate + 2 H+ + NADH | endoplasmic reticulum | 1.2.1.36 | ALDH1A2 or ALDH1A1 | 10559215, 11007799 Closed in the default model.
MAR06662 | 13-cis-retinoate → retinoate | endoplasmic reticulum | - | - | 9647871 Closed in the default model.
MAR06680 | 13-cis-retinoate + UDP-glucuronate → 13-cis-retinoyl-beta-D-glucuronide + UDP | endoplasmic reticulum | 2.4.1.17 | UGT2B10 or UGT2A3 or UGT2B28 or UGT3A1 or UGT2B4 or UGT1A6 or UGT3A2 or UGT2B7 or UGT2A1 or UGT2B15 or UGT2B17 or UGT2B11 or UGT1A5 or UGT1A9 or UGT1A1 or UGT1A8 or UGT1A10 or UGT1A3 or UGT1A7 or UGT1A4 | 10702251
MAR06682 | 13-cis-retinoate + H+ + NADPH + O2 → 4-oxo-13-cis-retinoate + H2O + NADP+ | endoplasmic reticulum | 1.14.-.- | CYP26B1 | 12091498, 10823918
MAR08717 | 13-cis-retinoate + UDP-glucuronate → 13-cis-retinoyl-glucuronide + UDP | endoplasmic reticulum | 2.4.1.17 | UGT1A1 or UGT1A8 or UGT1A10 | - Closed in the default model.
MAR06677 | 13-cis-retinal + H+ + NADPH + O2 → 4-OH-13-cis-retinal + H2O + NADP+ | cytosol | 1.14.-.- | CYP26A1 | 9647871
MAR06678 | 13-cis-retinal + H+ + NADPH + O2 → 4-OH-13-cis-retinal + H2O + NADP+ | endoplasmic reticulum | 1.14.-.- | CYP26A1 | 9647871
MAR06692 | A2PE-H2 + FAD ⇌ A2PE + FADH2 | cytosol | - | - | -
MAR06693 | A2PE + H2O ⇌ H+ + N-retinylidene-N-retinylethanolamine + phosphatidate-LD-PE pool | cytosol | - | - | -
MAR08697 | beta-carotene + O2 → 2 retinal | cytosol | 3.1.6.14 | BCO1 | -
MAR08699 | 13-cis-retinal + H2O + NADP+ → 13-cis-retinoate + 2 H+ + NADPH | cytosol | - | - | - Closed in the default model.
MAR08710 | 13-cis-retinal + H+ + NADH → 13-cis-retinol + NAD+ | cytosol | 1.1.1.315 | RDH5 | - Closed in the default model.